One subsystem of L_fermentum (behzadk/ParaGEM), a genome-scale metabolic model of an organism or community that the file does not name: 31 reactions.
The model file names no subsystems; reactions are grouped by the subsystem or pathway that their identifiers have in BiGG, VMH, KEGG or MetaCyc, so a group may be only a fragment of its pathway.

- (R)-Propane-1,2-diol [extracellular space] ⇌ (R)-Propane-1,2-diol [periplasm]. (R)-Propane-1,2-diol transport via diffusion (extracellular to periplasm), no gene assigned.
- L-alanine-D-glutamate-meso-2,6-diaminoheptanedioate-D-alanine [extracellular space] ⇌ L-alanine-D-glutamate-meso-2,6-diaminoheptanedioate-D-alanine [periplasm]. LalaDgluMdapDala (pentapeptide) transport via diffusion (extracellular to periplasm), no gene assigned.
- 2-Oxoglutarate [extracellular space] ⇌ 2-Oxoglutarate [periplasm]. Alpha-ketoglutarate transport via diffusion (extracellular to periplasm), no gene assigned.
- L-Alanine [extracellular space] ⇌ L-Alanine [periplasm]. L-alanine transport via diffusion (extracellular to periplasm), no gene assigned.
- N-Acetyl-D-glucosamine(anhydrous)N-Acetylmuramic acid [extracellular space] ⇌ N-Acetyl-D-glucosamine(anhydrous)N-Acetylmuramic acid [periplasm]. GlcNAc-anhMurNAc transport via diffusion (extracellular to periplasm), no gene assigned.
- L-Arabinose [extracellular space] ⇌ L-Arabinose [periplasm]. L-arabinose transport via diffusion (extracellular to periplasm), no gene assigned.
- L-Aspartate [extracellular space] ⇌ L-Aspartate [periplasm]. L-aspartate transport via diffusion (extracellular to periplasm), no gene assigned.
- Beta-Alanine [extracellular space] ⇌ Beta-Alanine [periplasm]. Beta-alanine transport via diffusion (extracellular to periplasm), no gene assigned.
- Calcium [extracellular space] ⇌ Calcium [periplasm]. Calcium (Ca+2) transport via diffusion (extracellular to periplasm) (EC 3.6.3.8), no gene assigned.
- Cadmium [extracellular space] ⇌ Cadmium [periplasm]. Cadmium (Cd+2) transport via diffusion (extracellular to periplasm), no gene assigned.
- Chloride [extracellular space] ⇌ Chloride [periplasm]. Chloride (Cl-1) transport via diffusion (extracellular to periplasm), no gene assigned.
- Cu+ [extracellular space] ⇌ Cu+ [periplasm]. Copper (Cu+1) transport via diffusion (extracellular to periplasm), no gene assigned.
- Deoxyribose [extracellular space] ⇌ Deoxyribose [periplasm]. Deoxyribose transport via diffusion extracellular to periplasm, no gene assigned.
- D-Serine [extracellular space] ⇌ D-Serine [periplasm]. D-serine transport via diffusion (extracellular to periplasm), no gene assigned.
- Sn-Glycero-3-phosphoethanolamine [extracellular space] ⇌ Sn-Glycero-3-phosphoethanolamine [periplasm]. Glycero-3-phosphoethanolamine transport via diffusion (extracellular to periplasm), no gene assigned.
- D-Glucarate [extracellular space] ⇌ D-Glucarate [periplasm]. D-glucarate transport via diffusion (extracellular to periplasm), no gene assigned.
- Glycerol 3-phosphate [extracellular space] ⇌ Glycerol 3-phosphate [periplasm]. Glycerol-3-phosphate transport via diffusion (extracellular to periplasm), no gene assigned.
- Glycine [extracellular space] ⇌ Glycine [periplasm]. Glycine transport via diffusion (extracellular to periplasm), no gene assigned.
- H2O [extracellular space] ⇌ H2O [periplasm]. H2O transport via diffusion (extracellular to periplasm), spontaneous (no gene).
- Hydrogen sulfide [extracellular space] ⇌ Hydrogen sulfide [periplasm]. H2s transport via diffusion (extracellular to periplasm), no gene assigned.
- Potassium [extracellular space] ⇌ Potassium [periplasm]. Potassium transport via diffusion (extracellular to periplasm), no gene assigned.
- L-Lysine [extracellular space] ⇌ L-Lysine [periplasm]. L-lysine transport via diffusion (extracellular to periplasm), no gene assigned.
- S-Methyl-L-methionine [extracellular space] ⇌ S-Methyl-L-methionine [periplasm]. S-methyl-L-methionine transport via diffusion (extracellular to periplasm), no gene assigned.
- Nitrous oxide [extracellular space] ⇌ Nitrous oxide [periplasm]. Nitrious oxide transport via diffusion (extracellular to periplasm), no gene assigned.
- Ammonium [extracellular space] ⇌ Ammonium [periplasm]. Ammonia transport via diffusion (extracellular to periplasm), spontaneous (no gene).
- Nickel [extracellular space] ⇌ Nickel [periplasm]. Nickel transport via diffusion (extracellular to periplasm), no gene assigned.
- Putrescine [extracellular space] ⇌ Putrescine [periplasm]. Putrescine transport via diffusion (extracellular to periplasm), no gene assigned.
- Sulfite [extracellular space] ⇌ Sulfite [periplasm]. Sulfite transport via diffusion (extracellular to periplasm), no gene assigned.
- Sulfate [extracellular space] ⇌ Sulfate [periplasm]. Sulfate transport via diffusion (extracellular to periplasm), no gene assigned.
- Tetrathionate [extracellular space] ⇌ Tetrathionate [periplasm]. Tetrathionate transport via diffusion extracellular to periplasm, no gene assigned.
- Cu2+ [extracellular space] ⇌ Cu2+ [periplasm]. Copper (Cu+2) transport via diffusion (extracellular to periplasm), no gene assigned.

Subsystem: Transport, Outer Membrane Porin